One subsystem of ccme_p (ZOROLOLO/Chroococcidiopsis_GEM), a genome-scale metabolic model of an organism or community that the file does not name: 3 reactions and 4 genes.

reaction | equation | compartment | EC | gene rule | PMID
ATP:L-aspartate 4-phosphotransferase | ATP + L-Aspartate <=> ADP + 4-Phospho-L-aspartate | cytosol | 2.7.2.4 | NZ_CP083761_1_2497 | -
L-Aspartate-4-semialdehyde:NADP+ oxidoreductase (phosphorylating) | Phosphate + NADP + L-Aspartate4-semialdehyde <=> H+ + NADPH + 4-Phospho-L-aspartate | cytosol | 1.2.1.11 | NZ_CP083761_1_1109 | -
L-2,4-diaminobutyrate:2-oxoglutarate 4-aminotransferase | L-Glutamate + L-Aspartate4-semialdehyde <=> 2-Oxoglutarate + L-2,4-Diaminobutyrate | cytosol | 2.6.1.76 | NZ_CP083761_1_2550 or NZ_CP083761_1_500 | -

Genes: NZ_CP083761_1_2497, NZ_CP083761_1_1109, NZ_CP083761_1_2550, NZ_CP083761_1_500

Subsystem: norspermidine biosynthesis